Carbon fixation in photosynthetic organisms in Neorhizobium galegae bv. orientalis str. HAMBI 540
Subsystem of KBase model GCF_000731315.1, a genome-scale metabolic model of Neorhizobium galegae bv. orientalis str. HAMBI 540. It holds 3 reactions and 6 genes.
The model file names no subsystems; reactions are grouped by the subsystem or pathway that their identifiers have in BiGG, VMH, KEGG or MetaCyc, so a group may be only a fragment of its pathway.

1. Sedoheptulose 1,7-bisphosphate D-glyceraldehyde-3-phosphate-lyase, EC 4.1.2.-, 4.1.2.13
   Sedoheptulose 1,7-bisphosphate <=> Glycerone-phosphate + D-Erythrose4-phosphate  (cytosol)
   Genes: RG540_RS14945

2. D-Fructose 6-phosphate:D-glyceraldehyde-3-phosphate glycolaldehyde transferase, EC 2.2.1.1
   D-fructose-6-phosphate + Glyceraldehyde3-phosphate <=> D-Xylulose5-phosphate + D-Erythrose4-phosphate  (cytosol)
   Genes: (tkt and RG540_RS29715) or RG540_RS24525 or RG540_RS24520

3. D-fructose-6-phosphate D-erythrose-4-phosphate-lyase (adding phosphate; acetyl-phosphate-forming), EC 4.1.2.22
   Phosphate + D-fructose-6-phosphate => H2O + Acetylphosphate + D-Erythrose4-phosphate  (cytosol)
   Genes: RG540_RS01390

Genes: RG540_RS14945, RG540_RS01390, tkt, RG540_RS29715, RG540_RS24525, RG540_RS24520